One subsystem of KBase model GCF_000227705.2, a genome-scale metabolic model of Thermobacillus composti KWC4: 6 reactions and 8 genes.
The model file names no subsystems; reactions are grouped by the subsystem or pathway that their identifiers have in BiGG, VMH, KEGG or MetaCyc, so a group may be only a fragment of its pathway.

reaction | equation | compartment | EC | gene rule | PMID
hydrogen-peroxide:hydrogen-peroxide oxidoreductase | 2 H2O2 -> 2 H2O + O2 | cytosol | 1.11.1.21, 1.11.1.6 | THECO_RS05070 | -
4-hydroxy-2-oxoglutarate glyoxylate-lyase (pyruvate-forming) | 4-Hydroxy-2-oxoglutarate <-> Pyruvate + Glyoxalate | cytosol | 4.1.3.16, 4.1.3.42 | THECO_RS02505 and THECO_RS15765 | -
10-Formyltetrahydrofolate amidohydrolase | H2O + 10-Formyltetrahydrofolate -> Formate + H+ + Tetrahydrofolate | cytosol | 3.5.1.10 | THECO_RS02975 | -
Formate:NAD+ oxidoreductase | NAD + Formate -> NADH + CO2 | cytosol | 1.17.1.9, 1.2.1.2 | THECO_RS14730 or THECO_RS14725 | -
L-Glutamate:ferredoxin oxidoreductase (transaminating) | 2 L-Glutamate + 2 Oxidizedferredoxin <-> 2-Oxoglutarate + L-Glutamine + 2 H+ + 2 Reducedferredoxin | cytosol | 1.4.7.1 | THECO_RS00015 | -
2-Phosphoglycolate phosphohydrolase | H2O + 2-Phosphoglycolate -> Phosphate + Glycolate | cytosol | 3.1.3.18 | THECO_RS14765 | -

Subsystem: Glyoxylate and dicarboxylate metabolism